One subsystem of The Consensus Genome-Scale Metabolic Model of Yeast (hongzhonglu/digital_cell_course), a genome-scale metabolic model of Saccharomyces cerevisiae S288C: 168 reactions and 21 genes (part 1 of 2).

1. glycerol-3-phosphate dehydrogenase (NAD), EC 1.1.1.8
   dihydroxyacetone phosphate + H+ + NADH → glycerol 3-phosphate + NAD  (cytoplasm)
   Genes: GPD1 [YDL022W] or GPD2 [YOL059W]
   Evidence: PMID 8196651

2. glycerophosphodiester phosphodiesterase (glycerophosphocholine), EC 3.1.4.46
   H2O + sn-glycero-3-phosphocholine → choline + glycerol 3-phosphate + H+  (cytoplasm)
   Genes: GDE1 [YPL110C]
   Evidence: PMID 16141200

3. acyl dhap reductase (16:0), ER membrane, EC 1.1.1.101
   H+ + NADPH + acylglycerone phosphate (16:0) → NADP(+) + 1-acyl-sn-glycerol 3-phosphate (16:0)  (endoplasmic reticulum membrane)
   Genes: AYR1 [YIL124W]
   Evidence: PMID 22345606

4. acyl dhap reductase (16:1), ER membrane, EC 1.1.1.101
   H+ + NADPH + acylglycerone phosphate (16:1) → NADP(+) + 1-acyl-sn-glycerol 3-phosphate (16:1)  (endoplasmic reticulum membrane)
   Genes: AYR1 [YIL124W]
   Evidence: PMID 22345606

5. acyl dhap reductase (18:0), ER membrane, EC 1.1.1.101
   H+ + NADPH + acylglycerone phosphate (18:0) → NADP(+) + 1-acyl-sn-glycerol 3-phosphate (18:0)  (endoplasmic reticulum membrane)
   Genes: AYR1 [YIL124W]
   Evidence: PMID 22345606

6. acyl dhap reductase (18:1), ER membrane, EC 1.1.1.101
   H+ + NADPH + acylglycerone phosphate (18:1) → NADP(+) + 1-acyl-sn-glycerol 3-phosphate (18:1)  (endoplasmic reticulum membrane)
   Genes: AYR1 [YIL124W]
   Evidence: PMID 22345606

7. acyl dhap reductase (16:0), lipid particle, EC 1.1.1.101
   H+ + acylglycerone phosphate (16:0) + NADPH → 1-acyl-sn-glycerol 3-phosphate (16:0) + NADP(+)  (lipid particle)
   Genes: AYR1 [YIL124W]
   Evidence: PMID 22345606

8. acyl dhap reductase (16:1), lipid particle, EC 1.1.1.101
   H+ + acylglycerone phosphate (16:1) + NADPH → 1-acyl-sn-glycerol 3-phosphate (16:1) + NADP(+)  (lipid particle)
   Genes: AYR1 [YIL124W]
   Evidence: PMID 22345606

9. acyl dhap reductase (18:0), lipid particle, EC 1.1.1.101
   H+ + acylglycerone phosphate (18:0) + NADPH → 1-acyl-sn-glycerol 3-phosphate (18:0) + NADP(+)  (lipid particle)
   Genes: AYR1 [YIL124W]
   Evidence: PMID 22345606

10. acyl dhap reductase (18:1), lipid particle, EC 1.1.1.101
   H+ + acylglycerone phosphate (18:1) + NADPH → 1-acyl-sn-glycerol 3-phosphate (18:1) + NADP(+)  (lipid particle)
   Genes: AYR1 [YIL124W]
   Evidence: PMID 22345606

11. CDP-diacylglycerol synthase (1-16:0, 2-16:1), mitochondrial membrane, EC 2.7.7.41
   phosphatidate (1-16:0, 2-16:1) + CTP + H+ ⇌ diphosphate + CDP-diacylglycerol (1-16:0, 2-16:1)  (mitochondrial membrane)
   Genes: CDS1 [YBR029C]
   Evidence: PMID 22345606

12. CL synthase (1-16:0, 2-16:1, 3-16:0, 4-16:1), mitochondrial membrane, EC 2.7.8.41
   CDP-diacylglycerol (1-16:0, 2-16:1) + phosphatidylglycerol (1-16:0, 2-16:1) → 2 H+ + CMP + cardiolipin (1-16:0, 2-16:1, 3-16:0, 4-16:1)  (mitochondrial membrane)
   Genes: CRD1 [YDL142C]
   Evidence: PMID 22345606
   Note: model.S(1588,1240) curated (PR #222)

13. CL synthase (1-16:0, 2-16:1, 3-16:1, 4-16:1), mitochondrial membrane, EC 2.7.8.41
   CDP-diacylglycerol (1-16:0, 2-16:1) + phosphatidylglycerol (1-16:1, 2-16:1) → 2 H+ + CMP + cardiolipin (1-16:0, 2-16:1, 3-16:1, 4-16:1)  (mitochondrial membrane)
   Genes: CRD1 [YDL142C]
   Evidence: PMID 22345606
   Note: model.S(1588,1241) curated (PR #222)

14. CL synthase (1-16:0, 2-16:1, 3-18:0, 4-16:1), mitochondrial membrane, EC 2.7.8.41
   CDP-diacylglycerol (1-16:0, 2-16:1) + phosphatidylglycerol (1-18:0, 2-16:1) → 2 H+ + CMP + cardiolipin (1-16:0, 2-16:1, 3-18:0, 4-16:1)  (mitochondrial membrane)
   Genes: CRD1 [YDL142C]
   Evidence: PMID 22345606
   Note: model.S(1588,1242) curated (PR #222)

15. CL synthase (1-16:0, 2-16:1, 3-18:1, 4-16:1), mitochondrial membrane, EC 2.7.8.41
   CDP-diacylglycerol (1-16:0, 2-16:1) + phosphatidylglycerol (1-18:1, 2-16:1) → 2 H+ + CMP + cardiolipin (1-16:0, 2-16:1, 3-18:1, 4-16:1)  (mitochondrial membrane)
   Genes: CRD1 [YDL142C]
   Evidence: PMID 22345606
   Note: model.S(1588,1243) curated (PR #222)

16. CL synthase (1-16:0, 2-16:1, 3-16:0, 4-18:1), mitochondrial membrane, EC 2.7.8.41
   CDP-diacylglycerol (1-16:0, 2-16:1) + phosphatidylglycerol (1-16:0, 2-18:1) → 2 H+ + CMP + cardiolipin (1-16:0, 2-16:1, 3-16:0, 4-18:1)  (mitochondrial membrane)
   Genes: CRD1 [YDL142C]
   Evidence: PMID 22345606
   Note: model.S(1588,1244) curated (PR #222)

17. CL synthase (1-16:0, 2-16:1, 3-16:1, 4-18:1), mitochondrial membrane, EC 2.7.8.41
   CDP-diacylglycerol (1-16:0, 2-16:1) + phosphatidylglycerol (1-16:1, 2-18:1) → 2 H+ + CMP + cardiolipin (1-16:0, 2-16:1, 3-16:1, 4-18:1)  (mitochondrial membrane)
   Genes: CRD1 [YDL142C]
   Evidence: PMID 22345606
   Note: model.S(1588,1245) curated (PR #222)

18. CDP-diacylglycerol synthase (1-16:1, 2-16:1), mitochondrial membrane, EC 2.7.7.41
   CTP + H+ + phosphatidate (1-16:1, 2-16:1) ⇌ diphosphate + CDP-diacylglycerol (1-16:1, 2-16:1)  (mitochondrial membrane)
   Genes: CDS1 [YBR029C]
   Evidence: PMID 22345606

19. CL synthase (1-16:1, 2-16:1, 3-16:0, 4-16:1), mitochondrial membrane, EC 2.7.8.41
   CDP-diacylglycerol (1-16:1, 2-16:1) + phosphatidylglycerol (1-16:0, 2-16:1) → 2 H+ + CMP + cardiolipin (1-16:1, 2-16:1, 3-16:0, 4-16:1)  (mitochondrial membrane)
   Genes: CRD1 [YDL142C]
   Evidence: PMID 22345606
   Note: model.S(1588,1246) curated (PR #222)

20. CL synthase (1-16:1, 2-16:1, 3-16:1, 4-16:1), mitochondrial membrane, EC 2.7.8.41
   CDP-diacylglycerol (1-16:1, 2-16:1) + phosphatidylglycerol (1-16:1, 2-16:1) → 2 H+ + CMP + cardiolipin (1-16:1, 2-16:1, 3-16:1, 4-16:1)  (mitochondrial membrane)
   Genes: CRD1 [YDL142C]
   Evidence: PMID 22345606
   Note: model.S(1588,1247) curated (PR #222)

21. CL synthase (1-16:1, 2-16:1, 3-18:0, 4-16:1), mitochondrial membrane, EC 2.7.8.41
   CDP-diacylglycerol (1-16:1, 2-16:1) + phosphatidylglycerol (1-18:0, 2-16:1) → 2 H+ + CMP + cardiolipin (1-16:1, 2-16:1, 3-18:0, 4-16:1)  (mitochondrial membrane)
   Genes: CRD1 [YDL142C]
   Evidence: PMID 22345606
   Note: model.S(1588,1248) curated (PR #222)

22. CL synthase (1-16:1, 2-16:1, 3-18:1, 4-16:1), mitochondrial membrane, EC 2.7.8.41
   CDP-diacylglycerol (1-16:1, 2-16:1) + phosphatidylglycerol (1-18:1, 2-16:1) → 2 H+ + CMP + cardiolipin (1-16:1, 2-16:1, 3-18:1, 4-16:1)  (mitochondrial membrane)
   Genes: CRD1 [YDL142C]
   Evidence: PMID 22345606
   Note: model.S(1588,1249) curated (PR #222)

23. CL synthase (1-16:1, 2-16:1, 3-16:0, 4-18:1), mitochondrial membrane, EC 2.7.8.41
   CDP-diacylglycerol (1-16:1, 2-16:1) + phosphatidylglycerol (1-16:0, 2-18:1) → 2 H+ + CMP + cardiolipin (1-16:1, 2-16:1, 3-16:0, 4-18:1)  (mitochondrial membrane)
   Genes: CRD1 [YDL142C]
   Evidence: PMID 22345606
   Note: model.S(1588,1250) curated (PR #222)

24. CL synthase (1-16:1, 2-16:1, 3-16:1, 4-18:1), mitochondrial membrane, EC 2.7.8.41
   CDP-diacylglycerol (1-16:1, 2-16:1) + phosphatidylglycerol (1-16:1, 2-18:1) → 2 H+ + CMP + cardiolipin (1-16:1, 2-16:1, 3-16:1, 4-18:1)  (mitochondrial membrane)
   Genes: CRD1 [YDL142C]
   Evidence: PMID 22345606
   Note: model.S(1588,1251) curated (PR #222)

25. CDP-diacylglycerol synthase (1-18:0, 2-16:1), mitochondrial membrane, EC 2.7.7.41
   CTP + H+ + phosphatidate (1-18:0, 2-16:1) ⇌ diphosphate + CDP-diacylglycerol (1-18:0, 2-16:1)  (mitochondrial membrane)
   Genes: CDS1 [YBR029C]
   Evidence: PMID 22345606

26. CL synthase (1-18:0, 2-16:1, 3-16:0, 4-16:1), mitochondrial membrane, EC 2.7.8.41
   CDP-diacylglycerol (1-18:0, 2-16:1) + phosphatidylglycerol (1-16:0, 2-16:1) → 2 H+ + CMP + cardiolipin (1-18:0, 2-16:1, 3-16:0, 4-16:1)  (mitochondrial membrane)
   Genes: CRD1 [YDL142C]
   Evidence: PMID 22345606
   Note: model.S(1588,1252) curated (PR #222)

27. CL synthase (1-18:0, 2-16:1, 3-16:1, 4-16:1), mitochondrial membrane, EC 2.7.8.41
   CDP-diacylglycerol (1-18:0, 2-16:1) + phosphatidylglycerol (1-16:1, 2-16:1) → 2 H+ + CMP + cardiolipin (1-18:0, 2-16:1, 3-16:1, 4-16:1)  (mitochondrial membrane)
   Genes: CRD1 [YDL142C]
   Evidence: PMID 22345606
   Note: model.S(1588,1253) curated (PR #222)

28. CL synthase (1-18:0, 2-16:1, 3-18:0, 4-16:1), mitochondrial membrane, EC 2.7.8.41
   CDP-diacylglycerol (1-18:0, 2-16:1) + phosphatidylglycerol (1-18:0, 2-16:1) → 2 H+ + CMP + cardiolipin (1-18:0, 2-16:1, 3-18:0, 4-16:1)  (mitochondrial membrane)
   Genes: CRD1 [YDL142C]
   Evidence: PMID 22345606
   Note: model.S(1588,1254) curated (PR #222)

29. CL synthase (1-18:0, 2-16:1, 3-18:1, 4-16:1), mitochondrial membrane, EC 2.7.8.41
   CDP-diacylglycerol (1-18:0, 2-16:1) + phosphatidylglycerol (1-18:1, 2-16:1) → 2 H+ + CMP + cardiolipin (1-18:0, 2-16:1, 3-18:1, 4-16:1)  (mitochondrial membrane)
   Genes: CRD1 [YDL142C]
   Evidence: PMID 22345606
   Note: model.S(1588,1255) curated (PR #222)

30. CL synthase (1-18:0, 2-16:1, 3-16:0, 4-18:1), mitochondrial membrane, EC 2.7.8.41
   CDP-diacylglycerol (1-18:0, 2-16:1) + phosphatidylglycerol (1-16:0, 2-18:1) → 2 H+ + CMP + cardiolipin (1-18:0, 2-16:1, 3-16:0, 4-18:1)  (mitochondrial membrane)
   Genes: CRD1 [YDL142C]
   Evidence: PMID 22345606
   Note: model.S(1588,1256) curated (PR #222)

31. CL synthase (1-18:0, 2-16:1, 3-16:1, 4-18:1), mitochondrial membrane, EC 2.7.8.41
   CDP-diacylglycerol (1-18:0, 2-16:1) + phosphatidylglycerol (1-16:1, 2-18:1) → 2 H+ + CMP + cardiolipin (1-18:0, 2-16:1, 3-16:1, 4-18:1)  (mitochondrial membrane)
   Genes: CRD1 [YDL142C]
   Evidence: PMID 22345606
   Note: model.S(1588,1257) curated (PR #222)

32. CDP-diacylglycerol synthase (1-18:1, 2-16:1), mitochondrial membrane, EC 2.7.7.41
   CTP + H+ + phosphatidate (1-18:1, 2-16:1) ⇌ diphosphate + CDP-diacylglycerol (1-18:1, 2-16:1)  (mitochondrial membrane)
   Genes: CDS1 [YBR029C]
   Evidence: PMID 22345606

33. CL synthase (1-18:1, 2-16:1, 3-16:0, 4-16:1), mitochondrial membrane, EC 2.7.8.41
   CDP-diacylglycerol (1-18:1, 2-16:1) + phosphatidylglycerol (1-16:0, 2-16:1) → 2 H+ + CMP + cardiolipin (1-18:1, 2-16:1, 3-16:0, 4-16:1)  (mitochondrial membrane)
   Genes: CRD1 [YDL142C]
   Evidence: PMID 22345606
   Note: model.S(1588,1258) curated (PR #222)

34. CL synthase (1-18:1, 2-16:1, 3-16:1, 4-16:1), mitochondrial membrane, EC 2.7.8.41
   CDP-diacylglycerol (1-18:1, 2-16:1) + phosphatidylglycerol (1-16:1, 2-16:1) → 2 H+ + CMP + cardiolipin (1-18:1, 2-16:1, 3-16:1, 4-16:1)  (mitochondrial membrane)
   Genes: CRD1 [YDL142C]
   Evidence: PMID 22345606
   Note: model.S(1588,1259) curated (PR #222)

35. CL synthase (1-18:1, 2-16:1, 3-18:0, 4-16:1), mitochondrial membrane, EC 2.7.8.41
   CDP-diacylglycerol (1-18:1, 2-16:1) + phosphatidylglycerol (1-18:0, 2-16:1) → 2 H+ + CMP + cardiolipin (1-18:1, 2-16:1, 3-18:0, 4-16:1)  (mitochondrial membrane)
   Genes: CRD1 [YDL142C]
   Evidence: PMID 22345606
   Note: model.S(1588,1260) curated (PR #222)

36. CL synthase (1-18:1, 2-16:1, 3-18:1, 4-16:1), mitochondrial membrane, EC 2.7.8.41
   CDP-diacylglycerol (1-18:1, 2-16:1) + phosphatidylglycerol (1-18:1, 2-16:1) → 2 H+ + CMP + cardiolipin (1-18:1, 2-16:1, 3-18:1, 4-16:1)  (mitochondrial membrane)
   Genes: CRD1 [YDL142C]
   Evidence: PMID 22345606
   Note: model.S(1588,1261) curated (PR #222)

37. CL synthase (1-18:1, 2-16:1, 3-16:0, 4-18:1), mitochondrial membrane, EC 2.7.8.41
   CDP-diacylglycerol (1-18:1, 2-16:1) + phosphatidylglycerol (1-16:0, 2-18:1) → 2 H+ + CMP + cardiolipin (1-18:1, 2-16:1, 3-16:0, 4-18:1)  (mitochondrial membrane)
   Genes: CRD1 [YDL142C]
   Evidence: PMID 22345606
   Note: model.S(1588,1262) curated (PR #222)

38. CL synthase (1-18:1, 2-16:1, 3-16:1, 4-18:1), mitochondrial membrane, EC 2.7.8.41
   CDP-diacylglycerol (1-18:1, 2-16:1) + phosphatidylglycerol (1-16:1, 2-18:1) → 2 H+ + CMP + cardiolipin (1-18:1, 2-16:1, 3-16:1, 4-18:1)  (mitochondrial membrane)
   Genes: CRD1 [YDL142C]
   Evidence: PMID 22345606
   Note: model.S(1588,1263) curated (PR #222)

39. CDP-diacylglycerol synthase (1-16:0, 2-18:1), mitochondrial membrane, EC 2.7.7.41
   CTP + H+ + phosphatidate (1-16:0, 2-18:1) ⇌ diphosphate + CDP-diacylglycerol (1-16:0, 2-18:1)  (mitochondrial membrane)
   Genes: CDS1 [YBR029C]
   Evidence: PMID 22345606

40. CL synthase (1-16:0, 2-18:1, 3-16:0, 4-16:1), mitochondrial membrane, EC 2.7.8.41
   CDP-diacylglycerol (1-16:0, 2-18:1) + phosphatidylglycerol (1-16:0, 2-16:1) → 2 H+ + CMP + cardiolipin (1-16:0, 2-18:1, 3-16:0, 4-16:1)  (mitochondrial membrane)
   Genes: CRD1 [YDL142C]
   Evidence: PMID 22345606
   Note: model.S(1588,1264) curated (PR #222)

41. CL synthase (1-16:0, 2-18:1, 3-16:1, 4-16:1), mitochondrial membrane, EC 2.7.8.41
   CDP-diacylglycerol (1-16:0, 2-18:1) + phosphatidylglycerol (1-16:1, 2-16:1) → 2 H+ + CMP + cardiolipin (1-16:0, 2-18:1, 3-16:1, 4-16:1)  (mitochondrial membrane)
   Genes: CRD1 [YDL142C]
   Evidence: PMID 22345606
   Note: model.S(1588,1265) curated (PR #222)

42. CL synthase (1-16:0, 2-18:1, 3-18:0, 4-16:1), mitochondrial membrane, EC 2.7.8.41
   CDP-diacylglycerol (1-16:0, 2-18:1) + phosphatidylglycerol (1-18:0, 2-16:1) → 2 H+ + CMP + cardiolipin (1-16:0, 2-18:1, 3-18:0, 4-16:1)  (mitochondrial membrane)
   Genes: CRD1 [YDL142C]
   Evidence: PMID 22345606
   Note: model.S(1588,1266) curated (PR #222)

43. CL synthase (1-16:0, 2-18:1, 3-18:1, 4-16:1), mitochondrial membrane, EC 2.7.8.41
   CDP-diacylglycerol (1-16:0, 2-18:1) + phosphatidylglycerol (1-18:1, 2-16:1) → 2 H+ + CMP + cardiolipin (1-16:0, 2-18:1, 3-18:1, 4-16:1)  (mitochondrial membrane)
   Genes: CRD1 [YDL142C]
   Evidence: PMID 22345606
   Note: model.S(1588,1267) curated (PR #222)

44. CL synthase (1-16:0, 2-18:1, 3-16:0, 4-18:1), mitochondrial membrane, EC 2.7.8.41
   CDP-diacylglycerol (1-16:0, 2-18:1) + phosphatidylglycerol (1-16:0, 2-18:1) → 2 H+ + CMP + cardiolipin (1-16:0, 2-18:1, 3-16:0, 4-18:1)  (mitochondrial membrane)
   Genes: CRD1 [YDL142C]
   Evidence: PMID 22345606
   Note: model.S(1588,1268) curated (PR #222)

45. CL synthase (1-16:0, 2-18:1, 3-16:1, 4-18:1), mitochondrial membrane, EC 2.7.8.41
   CDP-diacylglycerol (1-16:0, 2-18:1) + phosphatidylglycerol (1-16:1, 2-18:1) → 2 H+ + CMP + cardiolipin (1-16:0, 2-18:1, 3-16:1, 4-18:1)  (mitochondrial membrane)
   Genes: CRD1 [YDL142C]
   Evidence: PMID 22345606
   Note: model.S(1588,1269) curated (PR #222)

46. CDP-diacylglycerol synthase (1-16:1, 2-18:1), mitochondrial membrane, EC 2.7.7.41
   CTP + H+ + phosphatidate (1-16:1, 2-18:1) ⇌ diphosphate + CDP-diacylglycerol (1-16:1, 2-18:1)  (mitochondrial membrane)
   Genes: CDS1 [YBR029C]
   Evidence: PMID 22345606

47. CL synthase (1-16:1, 2-18:1, 3-16:0, 4-16:1), mitochondrial membrane, EC 2.7.8.41
   CDP-diacylglycerol (1-16:1, 2-18:1) + phosphatidylglycerol (1-16:0, 2-16:1) → 2 H+ + CMP + cardiolipin (1-16:1, 2-18:1, 3-16:0, 4-16:1)  (mitochondrial membrane)
   Genes: CRD1 [YDL142C]
   Evidence: PMID 22345606
   Note: model.S(1588,1270) curated (PR #222)

48. CL synthase (1-16:1, 2-18:1, 3-16:1, 4-16:1), mitochondrial membrane, EC 2.7.8.41
   CDP-diacylglycerol (1-16:1, 2-18:1) + phosphatidylglycerol (1-16:1, 2-16:1) → 2 H+ + CMP + cardiolipin (1-16:1, 2-18:1, 3-16:1, 4-16:1)  (mitochondrial membrane)
   Genes: CRD1 [YDL142C]
   Evidence: PMID 22345606
   Note: model.S(1588,1271) curated (PR #222)

49. CL synthase (1-16:1, 2-18:1, 3-18:0, 4-16:1), mitochondrial membrane, EC 2.7.8.41
   CDP-diacylglycerol (1-16:1, 2-18:1) + phosphatidylglycerol (1-18:0, 2-16:1) → 2 H+ + CMP + cardiolipin (1-16:1, 2-18:1, 3-18:0, 4-16:1)  (mitochondrial membrane)
   Genes: CRD1 [YDL142C]
   Evidence: PMID 22345606
   Note: model.S(1588,1272) curated (PR #222)

50. CL synthase (1-16:1, 2-18:1, 3-18:1, 4-16:1), mitochondrial membrane, EC 2.7.8.41
   CDP-diacylglycerol (1-16:1, 2-18:1) + phosphatidylglycerol (1-18:1, 2-16:1) → 2 H+ + CMP + cardiolipin (1-16:1, 2-18:1, 3-18:1, 4-16:1)  (mitochondrial membrane)
   Genes: CRD1 [YDL142C]
   Evidence: PMID 22345606
   Note: model.S(1588,1273) curated (PR #222)

51. CL synthase (1-16:1, 2-18:1, 3-16:0, 4-18:1), mitochondrial membrane, EC 2.7.8.41
   CDP-diacylglycerol (1-16:1, 2-18:1) + phosphatidylglycerol (1-16:0, 2-18:1) → 2 H+ + CMP + cardiolipin (1-16:1, 2-18:1, 3-16:0, 4-18:1)  (mitochondrial membrane)
   Genes: CRD1 [YDL142C]
   Evidence: PMID 22345606
   Note: model.S(1588,1274) curated (PR #222)

52. CL synthase (1-16:1, 2-18:1, 3-16:1, 4-18:1), mitochondrial membrane, EC 2.7.8.41
   CDP-diacylglycerol (1-16:1, 2-18:1) + phosphatidylglycerol (1-16:1, 2-18:1) → 2 H+ + CMP + cardiolipin (1-16:1, 2-18:1, 3-16:1, 4-18:1)  (mitochondrial membrane)
   Genes: CRD1 [YDL142C]
   Evidence: PMID 22345606
   Note: model.S(1588,1275) curated (PR #222)

53. PS decarboxylase (1-16:0, 2-16:1), mitochondrial membrane, EC 4.1.1.65
   phosphatidyl-L-serine (1-16:0, 2-16:1) → CO2 + phosphatidylethanolamine (1-16:0, 2-16:1)  (mitochondrial membrane)
   Genes: PSD1 [YNL169C]
   Evidence: PMID 22345606
   Note: model.S(1588,1156) curated (PR #222)

54. PS decarboxylase (1-16:1, 2-16:1), mitochondrial membrane, EC 4.1.1.65
   phosphatidyl-L-serine (1-16:1, 2-16:1) → CO2 + phosphatidylethanolamine (1-16:1, 2-16:1)  (mitochondrial membrane)
   Genes: PSD1 [YNL169C]
   Evidence: PMID 22345606
   Note: model.S(1588,1157) curated (PR #222)

55. PS decarboxylase (1-18:0, 2-16:1), mitochondrial membrane, EC 4.1.1.65
   phosphatidyl-L-serine (1-18:0, 2-16:1) → CO2 + phosphatidylethanolamine (1-18:0, 2-16:1)  (mitochondrial membrane)
   Genes: PSD1 [YNL169C]
   Evidence: PMID 22345606
   Note: model.S(1588,1158) curated (PR #222)

56. PS decarboxylase (1-18:1, 2-16:1), mitochondrial membrane, EC 4.1.1.65
   phosphatidyl-L-serine (1-18:1, 2-16:1) → CO2 + phosphatidylethanolamine (1-18:1, 2-16:1)  (mitochondrial membrane)
   Genes: PSD1 [YNL169C]
   Evidence: PMID 22345606
   Note: model.S(1588,1159) curated (PR #222)

57. PS decarboxylase (1-16:0, 2-18:1), mitochondrial membrane, EC 4.1.1.65
   phosphatidyl-L-serine (1-16:0, 2-18:1) → CO2 + phosphatidylethanolamine (1-16:0, 2-18:1)  (mitochondrial membrane)
   Genes: PSD1 [YNL169C]
   Evidence: PMID 22345606
   Note: model.S(1588,1160) curated (PR #222)

58. PS decarboxylase (1-16:1, 2-18:1), mitochondrial membrane, EC 4.1.1.65
   phosphatidyl-L-serine (1-16:1, 2-18:1) → CO2 + phosphatidylethanolamine (1-16:1, 2-18:1)  (mitochondrial membrane)
   Genes: PSD1 [YNL169C]
   Evidence: PMID 22345606
   Note: model.S(1588,1161) curated (PR #222)

59. PS decarboxylase (1-18:0, 2-18:1), mitochondrial membrane, EC 4.1.1.65
   phosphatidyl-L-serine (1-18:0, 2-18:1) → CO2 + phosphatidylethanolamine (1-18:0, 2-18:1)  (mitochondrial membrane)
   Genes: PSD1 [YNL169C]
   Evidence: PMID 22345606
   Note: model.S(1588,1162) curated (PR #222)

60. PS decarboxylase (1-18:1, 2-18:1), mitochondrial membrane, EC 4.1.1.65
   phosphatidyl-L-serine (1-18:1, 2-18:1) → CO2 + phosphatidylethanolamine (1-18:1, 2-18:1)  (mitochondrial membrane)
   Genes: PSD1 [YNL169C]
   Evidence: PMID 22345606
   Note: model.S(1588,1163) curated (PR #222)

61. PS decarboxylase (1-16:0, 2-16:1), Golgi membrane, EC 4.1.1.65
   phosphatidyl-L-serine (1-16:0, 2-16:1) → CO2 + phosphatidylethanolamine (1-16:0, 2-16:1)  (Golgi membrane)
   Genes: PSD2 [YGR170W]
   Evidence: PMID 22345606
   Note: model.S(1640,1164) curated (PR #222)

62. PS decarboxylase (1-16:1, 2-16:1), Golgi membrane, EC 4.1.1.65
   phosphatidyl-L-serine (1-16:1, 2-16:1) → CO2 + phosphatidylethanolamine (1-16:1, 2-16:1)  (Golgi membrane)
   Genes: PSD2 [YGR170W]
   Evidence: PMID 22345606
   Note: model.S(1640,1165) curated (PR #222)

63. PS decarboxylase (1-18:0, 2-16:1), Golgi membrane, EC 4.1.1.65
   phosphatidyl-L-serine (1-18:0, 2-16:1) → CO2 + phosphatidylethanolamine (1-18:0, 2-16:1)  (Golgi membrane)
   Genes: PSD2 [YGR170W]
   Evidence: PMID 22345606
   Note: model.S(1640,1166) curated (PR #222)

64. PS decarboxylase (1-18:1, 2-16:1), Golgi membrane, EC 4.1.1.65
   phosphatidyl-L-serine (1-18:1, 2-16:1) → CO2 + phosphatidylethanolamine (1-18:1, 2-16:1)  (Golgi membrane)
   Genes: PSD2 [YGR170W]
   Evidence: PMID 22345606
   Note: model.S(1640,1167) curated (PR #222)

65. PS decarboxylase (1-16:0, 2-18:1), Golgi membrane, EC 4.1.1.65
   phosphatidyl-L-serine (1-16:0, 2-18:1) → CO2 + phosphatidylethanolamine (1-16:0, 2-18:1)  (Golgi membrane)
   Genes: PSD2 [YGR170W]
   Evidence: PMID 22345606
   Note: model.S(1640,1168) curated (PR #222)

66. PS decarboxylase (1-16:1, 2-18:1), Golgi membrane, EC 4.1.1.65
   phosphatidyl-L-serine (1-16:1, 2-18:1) → CO2 + phosphatidylethanolamine (1-16:1, 2-18:1)  (Golgi membrane)
   Genes: PSD2 [YGR170W]
   Evidence: PMID 22345606
   Note: model.S(1640,1169) curated (PR #222)

67. PS decarboxylase (1-18:0, 2-18:1), Golgi membrane, EC 4.1.1.65
   phosphatidyl-L-serine (1-18:0, 2-18:1) → CO2 + phosphatidylethanolamine (1-18:0, 2-18:1)  (Golgi membrane)
   Genes: PSD2 [YGR170W]
   Evidence: PMID 22345606
   Note: model.S(1640,1170) curated (PR #222)

68. PS decarboxylase (1-18:1, 2-18:1), Golgi membrane, EC 4.1.1.65
   phosphatidyl-L-serine (1-18:1, 2-18:1) → CO2 + phosphatidylethanolamine (1-18:1, 2-18:1)  (Golgi membrane)
   Genes: PSD2 [YGR170W]
   Evidence: PMID 22345606
   Note: model.S(1640,1171) curated (PR #222)

69. PS decarboxylase (1-16:0, 2-16:1), vacuolar membrane, EC 4.1.1.65
   phosphatidyl-L-serine (1-16:0, 2-16:1) → CO2 + phosphatidylethanolamine (1-16:0, 2-16:1)  (vacuolar membrane)
   Genes: PSD2 [YGR170W]
   Evidence: PMID 22345606
   Note: model.S(1658,1172) curated (PR #222)

70. PS decarboxylase (1-16:1, 2-16:1), vacuolar membrane, EC 4.1.1.65
   phosphatidyl-L-serine (1-16:1, 2-16:1) → CO2 + phosphatidylethanolamine (1-16:1, 2-16:1)  (vacuolar membrane)
   Genes: PSD2 [YGR170W]
   Evidence: PMID 22345606
   Note: model.S(1658,1173) curated (PR #222)

71. PS decarboxylase (1-18:0, 2-16:1), vacuolar membrane, EC 4.1.1.65
   phosphatidyl-L-serine (1-18:0, 2-16:1) → CO2 + phosphatidylethanolamine (1-18:0, 2-16:1)  (vacuolar membrane)
   Genes: PSD2 [YGR170W]
   Evidence: PMID 22345606
   Note: model.S(1658,1174) curated (PR #222)

72. PS decarboxylase (1-18:1, 2-16:1), vacuolar membrane, EC 4.1.1.65
   phosphatidyl-L-serine (1-18:1, 2-16:1) → CO2 + phosphatidylethanolamine (1-18:1, 2-16:1)  (vacuolar membrane)
   Genes: PSD2 [YGR170W]
   Evidence: PMID 22345606
   Note: model.S(1658,1175) curated (PR #222)

73. PS decarboxylase (1-16:0, 2-18:1), vacuolar membrane, EC 4.1.1.65
   phosphatidyl-L-serine (1-16:0, 2-18:1) → CO2 + phosphatidylethanolamine (1-16:0, 2-18:1)  (vacuolar membrane)
   Genes: PSD2 [YGR170W]
   Evidence: PMID 22345606
   Note: model.S(1658,1176) curated (PR #222)

74. PS decarboxylase (1-16:1, 2-18:1), vacuolar membrane, EC 4.1.1.65
   phosphatidyl-L-serine (1-16:1, 2-18:1) → CO2 + phosphatidylethanolamine (1-16:1, 2-18:1)  (vacuolar membrane)
   Genes: PSD2 [YGR170W]
   Evidence: PMID 22345606
   Note: model.S(1658,1177) curated (PR #222)

75. PS decarboxylase (1-18:0, 2-18:1), vacuolar membrane, EC 4.1.1.65
   phosphatidyl-L-serine (1-18:0, 2-18:1) → CO2 + phosphatidylethanolamine (1-18:0, 2-18:1)  (vacuolar membrane)
   Genes: PSD2 [YGR170W]
   Evidence: PMID 22345606
   Note: model.S(1658,1178) curated (PR #222)

76. PS decarboxylase (1-18:1, 2-18:1), vacuolar membrane, EC 4.1.1.65
   phosphatidyl-L-serine (1-18:1, 2-18:1) → CO2 + phosphatidylethanolamine (1-18:1, 2-18:1)  (vacuolar membrane)
   Genes: PSD2 [YGR170W]
   Evidence: PMID 22345606
   Note: model.S(1658,1179) curated (PR #222)

77. DAG kinase (1-16:0, 2-16:1), ER membrane, EC 2.7.1.174
   H+ + diglyceride (1-16:0, 2-16:1) + CTP → phosphatidate (1-16:0, 2-16:1) + CDP  (endoplasmic reticulum membrane)
   Genes: DGK1 [YOR311C]
   Evidence: PMID 22345606
   Note: model.S(1281,1204) curated (PR #222)

78. CDP-diacylglycerol synthase (1-16:0, 2-16:1), ER membrane, EC 2.7.7.41
   H+ + phosphatidate (1-16:0, 2-16:1) + CTP ⇌ diphosphate + CDP-diacylglycerol (1-16:0, 2-16:1)  (endoplasmic reticulum membrane)
   Genes: CDS1 [YBR029C]
   Evidence: PMID 22345606

79. PS synthase (1-16:0, 2-16:1), ER membrane, EC 2.7.8.8
   CDP-diacylglycerol (1-16:0, 2-16:1) + L-serine → 2 H+ + CMP + phosphatidyl-L-serine (1-16:0, 2-16:1)  (endoplasmic reticulum membrane)
   Genes: CHO1 [YER026C]
   Evidence: PMID 22345606
   Note: model.S(1281,1138) curated (PR #222)

80. DAG kinase (1-16:1, 2-16:1), ER membrane, EC 2.7.1.174
   H+ + diglyceride (1-16:1, 2-16:1) + CTP → phosphatidate (1-16:1, 2-16:1) + CDP  (endoplasmic reticulum membrane)
   Genes: DGK1 [YOR311C]
   Evidence: PMID 22345606
   Note: model.S(1281,1205) curated (PR #222)

81. CDP-diacylglycerol synthase (1-16:1, 2-16:1), ER membrane, EC 2.7.7.41
   H+ + phosphatidate (1-16:1, 2-16:1) + CTP ⇌ diphosphate + CDP-diacylglycerol (1-16:1, 2-16:1)  (endoplasmic reticulum membrane)
   Genes: CDS1 [YBR029C]
   Evidence: PMID 22345606

82. PS synthase (1-16:1, 2-16:1), ER membrane, EC 2.7.8.8
   CDP-diacylglycerol (1-16:1, 2-16:1) + L-serine → 2 H+ + CMP + phosphatidyl-L-serine (1-16:1, 2-16:1)  (endoplasmic reticulum membrane)
   Genes: CHO1 [YER026C]
   Evidence: PMID 22345606
   Note: model.S(1281,1139) curated (PR #222)

83. DAG kinase (1-18:0, 2-16:1), ER membrane, EC 2.7.1.174
   H+ + diglyceride (1-18:0, 2-16:1) + CTP → phosphatidate (1-18:0, 2-16:1) + CDP  (endoplasmic reticulum membrane)
   Genes: DGK1 [YOR311C]
   Evidence: PMID 22345606
   Note: model.S(1281,1206) curated (PR #222)

Subsystem: Glycerophospholipid metabolism